Riboflavin metabolism in an organism or community that the file does not name
Subsystem of SRR9275428.asm1 (Gibbons-Lab/2021_microbiome_course_data), a genome-scale metabolic model of an organism or community that the file does not name. It holds 3 reactions and 2 genes.
The model file names no subsystems; reactions are grouped by the subsystem or pathway that their identifiers have in BiGG, VMH, KEGG or MetaCyc, so a group may be only a fragment of its pathway.

- FMN C17H19N4O9P + H2O => Phosphate + Riboflavin C17H20N4O6 in the cytosol. Acid phosphatase (FMN) (EC 3.1.3.102, 3.1.3.2), encoded by k141_49_20.
- GTP + 3 H2O => 2 5 Diamino 6 hydroxy 4 5 phosphoribosylamino pyrimidine + Formate + 2 H+ + Diphosphate in the cytosol. GTP cyclohydrolase II, no gene assigned.
- 2 5 Diamino 6 hydroxy 4 5 phosphoribosylamino pyrimidine + H2O + H+ => 5-Amino-6-(5'-phosphoribosylamino)uracil + Ammonium in the cytosol. Diaminohydroxyphosphoribosylaminopyrimidine deaminase, encoded by k141_9_19.

Genes: k141_49_20, k141_9_19